Folate biosynthesis in Parabacteroides johnsonii
Subsystem of Parabacteroides_johnsonii (ChildrenGutMicrobialGEMs), a genome-scale metabolic model of Parabacteroides johnsonii. It holds 15 reactions.

- H2O + GTP → Formamidopyrimidine nucleoside triphosphate in the cyrosol. GTP 7,8-8,9-dihydrolase (EC 3.5.4.16), no gene assigned.
- H2O + Formamidopyrimidine nucleoside triphosphate ⇌ H+ + 2,5-Diaminopyrimidine nucleoside triphosphate + Formate in the cyrosol. Formamidopyrimidine nucleoside triphosphate 7,8-8,9-dihydrolase (EC 3.5.4.16), no gene assigned.
- 2,5-Diaminopyrimidine nucleoside triphosphate ⇌ 2,5-Diamino-6-(5'-triphosphoryl-3',4'-trihydroxy-2'-oxopentyl)- amino-4-oxopyrimidine in the cyrosol. GTP 7,8-8,9-dihydrolase (EC 3.5.4.16), no gene assigned.
- 2,5-Diamino-6-(5'-triphosphoryl-3',4'-trihydroxy-2'-oxopentyl)- amino-4-oxopyrimidine → H2O + 7,8-Dihydroneopterin 3'-triphosphate in the cyrosol. 2-Amino-4-hydroxy-6-(erythro-1,2,3-trihydroxypropyl) (EC 3.5.4.16), no gene assigned.
- 3 H2O + 7,8-Dihydroneopterin 3'-triphosphate → 3 H+ + 3 Phosphate + Dihydroneopterin in the cyrosol. 2-Amino-4-hydroxy-6-(erythro-1,2,3-trihydroxypropyl) (EC 3.1.3.1), no gene assigned.
- Dihydroneopterin ⇌ Glycolaldehyde + 6-hydroxymethyl dihydropterin in the cyrosol. 2-Amino-4-hydroxy-6-(D-erythro-1,2,3-trihydroxypropyl)-7,8- (EC 4.1.2.25), no gene assigned.
- ABEE + 6-hydroxymethyl dihydropterin ⇌ H2O + Dihydropteroate in the cyrosol. 2-Amino-4-hydroxy-6-hydroxymethyl-7,8-dihydropteridine:4- (EC 2.5.1.15), no gene assigned.
- ATP + L-Glutamate + Dihydropteroate → H+ + ADP + Phosphate + Dihydrofolate in the cyrosol. 7,8-dihydropteroate:L-glutamate ligase (ADP-forming) (EC 6.3.2.12), no gene assigned.
- ATP + 6-hydroxymethyl dihydropterin ⇌ AMP + 2-Amino-4-hydroxy-6-hydroxymethyl-7-8-dihydropteridinediphosphate in the cyrosol. ATP:2-amino-4-hydroxy-6-hydroxymethyl-7,8-dihydropteridine (EC 2.7.6.3), no gene assigned.
- ABEE + 2-Amino-4-hydroxy-6-hydroxymethyl-7-8-dihydropteridinediphosphate → PPi + Dihydropteroate in the cyrosol. 2-Amino-4-hydroxy-6-hydroxymethyl-7,8-dihydropteridine- (EC 2.5.1.15), no gene assigned.
- H+ + NADH + Dihydrobiopterin ⇌ NAD + Tetrahydrobiopterin in the cyrosol. NADH:6,7-dihydropteridine oxidoreductase (EC 1.5.1.34), no gene assigned.
- H+ + NADPH + Dihydrobiopterin ⇌ NADP + Tetrahydrobiopterin in the cyrosol. NADPH:6,7-dihydropteridine oxidoreductase (EC 1.5.1.34), no gene assigned.
- Chorismate + L-Glutamine ⇌ L-Glutamate + ADC in the cyrosol. chorismate:L-glutamine aminotransferase (EC 2.6.1.85), no gene assigned.
- ATP + L-Glutamate + Tetrahydrofolate → H+ + ADP + Phosphate + THF-L-glutamate in the cyrosol. Tetrahydrofolate:L-glutamate gamma-ligase (ADP-forming) (EC 6.3.2.17), no gene assigned.
- ADC → H+ + Pyruvate + ABEE in the cyrosol. 4-amino-4-deoxychorismate pyruvate-lyase (EC 4.1.3.38), no gene assigned.